One subsystem of Path2Models BMID000000140683, a genome-scale metabolic model of Gordonia polyisoprenivorans (strain DSM 44266 / VH2): 29 reactions and 123 genes.
The model assigns no subsystems; reactions are grouped by the KEGG pathway of their KEGG reaction, so a group may be only a fragment of its pathway. Arrows are two-way because the pipeline did not curate directions.

- H2O + crotonoyl-CoA(4-) <-> (S)-3-hydroxybutanoyl-CoA(4-) in the intracellular. (S)-3-Hydroxybutanoyl-CoA hydro-lyase (EC 4.2.1.-, 4.2.1.116, 4.2.1.17, 4.2.1.55), encoded by GPOL_RS25725 [GPOL_174p01070] or GPOL_RS02720 [GPOL_c05470] or GPOL_RS03595 [GPOL_c07190] or GPOL_RS06755 [GPOL_c13550] or GPOL_RS12620 [GPOL_c25210] or GPOL_RS15370 [GPOL_c30630] or GPOL_RS18485 [GPOL_c36880] or GPOL_RS19610 [GPOL_c39120] or GPOL_RS20215 [GPOL_c40270] or GPOL_RS20550 [GPOL_c40940] or GPOL_RS21450 [GPOL_c42740] or echA20 [GPOL_c43030] or GPOL_RS23475 [GPOL_c46770] or GPOL_RS23480 [GPOL_c46780] or MetaCyc_GJWY_718_MONOMER or MetaCyc_GJWY_931_MONOMER or MetaCyc_GJWY_1353_MONOMER or MetaCyc_GJWY_1674_MONOMER or MetaCyc_GJWY_1781_MONOMER or MetaCyc_GJWY_3680_MONOMER or MetaCyc_GJWY_3904_MONOMER or MetaCyc_GJWY_4086_MONOMER or MetaCyc_GJWY_4162_MONOMER or MetaCyc_GJWY_4164_MONOMER or MetaCyc_GJWY_4181_MONOMER or MetaCyc_GJWY_4265_MONOMER or MetaCyc_GJWY_4294_MONOMER or MetaCyc_GJWY_4539_MONOMER or MetaCyc_GJWY_4668_MONOMER.
- H(+) + NADH(2-) + acetoacetyl-CoA(4-) <-> (S)-3-hydroxybutanoyl-CoA(4-) + NAD(+) in the intracellular. (S)-3-Hydroxybutanoyl-CoA:NAD+ oxidoreductase (EC 1.1.1.157, 1.1.1.211, 1.1.1.35), encoded by GPOL_RS02720 [GPOL_c05470] or GPOL_RS04700 [GPOL_c09390] or GPOL_RS12360 [GPOL_c24710] or GPOL_RS20935 [GPOL_c41710].
- (R)-3-hydroxybutanoyl-CoA(4-) <-> (S)-3-hydroxybutanoyl-CoA(4-) in the intracellular. (S)-3-Hydroxybutanoyl-CoA 3-epimerase (EC 5.1.2.3), encoded by GPOL_RS02720 [GPOL_c05470].
- H(+) + NADH(2-) + 3-oxohexanoyl-CoA <-> (S)-3-hydroxyhexanoyl-CoA + NAD(+) in the intracellular. (S)-hydroxyhexanoyl-CoA:NAD+ oxidoreductase (EC 1.1.1.211, 1.1.1.35), encoded by GPOL_RS02720 [GPOL_c05470].
- H2O + trans-hex-2-enoyl-CoA <-> (S)-3-hydroxyhexanoyl-CoA in the intracellular. (S)-Hydroxyhexanoyl-CoA hydro-lyase (EC 4.2.1.-, 4.2.1.17, 4.2.1.74), encoded by GPOL_RS25725 [GPOL_174p01070] or GPOL_RS02720 [GPOL_c05470] or GPOL_RS03595 [GPOL_c07190] or GPOL_RS06755 [GPOL_c13550] or GPOL_RS12620 [GPOL_c25210] or GPOL_RS15370 [GPOL_c30630] or GPOL_RS18485 [GPOL_c36880] or GPOL_RS19610 [GPOL_c39120] or GPOL_RS20215 [GPOL_c40270] or GPOL_RS20550 [GPOL_c40940] or GPOL_RS21450 [GPOL_c42740] or echA20 [GPOL_c43030] or GPOL_RS23475 [GPOL_c46770] or GPOL_RS23480 [GPOL_c46780].
- H(+) + NADH(2-) + 3-oxooctanoyl-CoA <-> (S)-3-hydroxyoctanoyl-CoA + NAD(+) in the intracellular. (S)-hydroxyoctanoyl-CoA:NAD+ oxidoreductase (EC 1.1.1.211, 1.1.1.35), encoded by GPOL_RS02720 [GPOL_c05470].
- H2O + trans-oct-2-enoyl-CoA <-> (S)-3-hydroxyoctanoyl-CoA in the intracellular. (S)-Hydroxyoctanoyl-CoA hydro-lyase (EC 4.2.1.17, 4.2.1.74), encoded by GPOL_RS25725 [GPOL_174p01070] or GPOL_RS02720 [GPOL_c05470] or GPOL_RS03595 [GPOL_c07190] or GPOL_RS06755 [GPOL_c13550] or GPOL_RS12620 [GPOL_c25210] or GPOL_RS15370 [GPOL_c30630] or GPOL_RS18485 [GPOL_c36880] or GPOL_RS19610 [GPOL_c39120] or GPOL_RS20215 [GPOL_c40270] or GPOL_RS20550 [GPOL_c40940] or GPOL_RS21450 [GPOL_c42740] or echA20 [GPOL_c43030] or GPOL_RS23475 [GPOL_c46770] or GPOL_RS23480 [GPOL_c46780].
- H(+) + NADH(2-) + 3-oxodecanoyl-CoA <-> (S)-3-hydroxydecanoyl-CoA + NAD(+) in the intracellular. (S)-hydroxydecanoyl-CoA:NAD+ oxidoreductase (EC 1.1.1.211, 1.1.1.35), encoded by GPOL_RS02720 [GPOL_c05470].
- H2O + trans-dec-2-enoyl-CoA <-> (S)-3-hydroxydecanoyl-CoA in the intracellular. (S)-Hydroxydecanoyl-CoA hydro-lyase (EC 4.2.1.17, 4.2.1.74), encoded by GPOL_RS25725 [GPOL_174p01070] or GPOL_RS02720 [GPOL_c05470] or GPOL_RS03595 [GPOL_c07190] or GPOL_RS06755 [GPOL_c13550] or GPOL_RS12620 [GPOL_c25210] or GPOL_RS15370 [GPOL_c30630] or GPOL_RS18485 [GPOL_c36880] or GPOL_RS19610 [GPOL_c39120] or GPOL_RS20215 [GPOL_c40270] or GPOL_RS20550 [GPOL_c40940] or GPOL_RS21450 [GPOL_c42740] or echA20 [GPOL_c43030] or GPOL_RS23475 [GPOL_c46770] or GPOL_RS23480 [GPOL_c46780] or MetaCyc_GJWY_718_MONOMER or MetaCyc_GJWY_931_MONOMER or MetaCyc_GJWY_1353_MONOMER or MetaCyc_GJWY_1674_MONOMER or MetaCyc_GJWY_1781_MONOMER or MetaCyc_GJWY_3680_MONOMER or MetaCyc_GJWY_3904_MONOMER or MetaCyc_GJWY_4086_MONOMER or MetaCyc_GJWY_4162_MONOMER or MetaCyc_GJWY_4164_MONOMER or MetaCyc_GJWY_4181_MONOMER or MetaCyc_GJWY_4265_MONOMER or MetaCyc_GJWY_4294_MONOMER or MetaCyc_GJWY_4539_MONOMER or MetaCyc_GJWY_4668_MONOMER or MetaCyc_GJWY_5125_MONOMER or MetaCyc_GJWY_2515_MONOMER or MetaCyc_GJWY_2520_MONOMER or MetaCyc_GJWY_2521_MONOMER or MetaCyc_GJWY_2887_MONOMER or MetaCyc_GJWY_2973_MONOMER or MetaCyc_GJWY_3056_MONOMER or MetaCyc_GJWY_3150_MONOMER or MetaCyc_GJWY_4019_MONOMER or MetaCyc_GJWY_4840_MONOMER.
- H(+) + NADH(2-) + 3-oxolauroyl-CoA <-> (S)-3-hydroxylauroyl-CoA + NAD(+) in the intracellular. (S)-3-hydroxydodecanoyl-CoA:NAD+ oxidoreductase (EC 1.1.1.211, 1.1.1.35), encoded by GPOL_RS02720 [GPOL_c05470].
- H2O + trans-dodec-2-enoyl-CoA(4-) <-> (S)-3-hydroxylauroyl-CoA in the intracellular. (S)-3-Hydroxydodecanoyl-CoA hydro-lyase (EC 4.2.1.17, 4.2.1.74), encoded by GPOL_RS25725 [GPOL_174p01070] or GPOL_RS02720 [GPOL_c05470] or GPOL_RS03595 [GPOL_c07190] or GPOL_RS06755 [GPOL_c13550] or GPOL_RS12620 [GPOL_c25210] or GPOL_RS15370 [GPOL_c30630] or GPOL_RS18485 [GPOL_c36880] or GPOL_RS19610 [GPOL_c39120] or GPOL_RS20215 [GPOL_c40270] or GPOL_RS20550 [GPOL_c40940] or GPOL_RS21450 [GPOL_c42740] or echA20 [GPOL_c43030] or GPOL_RS23475 [GPOL_c46770] or GPOL_RS23480 [GPOL_c46780].
- H(+) + NADH(2-) + aldehyde <-> NAD(+) + a primary alcohol in the intracellular. primary_alcohol:NAD+ oxidoreductase (EC 1.1.1.1, 1.1.1.71), encoded by GPOL_RS14495 [GPOL_c28920] or GPOL_RS17070 [GPOL_c34050] or GPOL_RS17215 [GPOL_c34340] or GPOL_RS18470 [GPOL_c36850] or GPOL_RS20870 [GPOL_c41590] or GPOL_RS24520 [GPOL_c48860] or MetaCyc_GJWY_235_MONOMER or MetaCyc_GJWY_295_MONOMER or MetaCyc_GJWY_3061_MONOMER or MetaCyc_GJWY_3387_MONOMER or MetaCyc_GJWY_3397_MONOMER or MetaCyc_GJWY_3414_MONOMER or MetaCyc_GJWY_3482_MONOMER or MetaCyc_GJWY_3677_MONOMER or MetaCyc_GJWY_3711_MONOMER or MetaCyc_GJWY_3983_MONOMER or MetaCyc_GJWY_4151_MONOMER or MetaCyc_GJWY_4588_MONOMER or MetaCyc_GJWY_4876_MONOMER or MetaCyc_GJWY_4918_MONOMER or MetaCyc_GJWY_264_MONOMER or MetaCyc_GJWY_555_MONOMER or MetaCyc_GJWY_603_MONOMER or MetaCyc_GJWY_2525_MONOMER or MetaCyc_GJWY_2885_MONOMER or MetaCyc_GJWY_3426_MONOMER.
- H(+) + NADH(2-) + 3-oxotetradecanoyl-CoA <-> (S)-3-hydroxytetradecanoyl-CoA + NAD(+) in the intracellular. (S)-3-Hydroxytetradecanoyl-CoA:NAD+ oxidoreductase (EC 1.1.1.211, 1.1.1.35), encoded by GPOL_RS02720 [GPOL_c05470].
- H2O + trans-tetradec-2-enoyl-CoA <-> (S)-3-hydroxytetradecanoyl-CoA in the intracellular. (S)-3-Hydroxytetradecanoyl-CoA hydro-lyase (EC 4.2.1.17, 4.2.1.74), encoded by GPOL_RS25725 [GPOL_174p01070] or GPOL_RS02720 [GPOL_c05470] or GPOL_RS03595 [GPOL_c07190] or GPOL_RS06755 [GPOL_c13550] or GPOL_RS12620 [GPOL_c25210] or GPOL_RS15370 [GPOL_c30630] or GPOL_RS18485 [GPOL_c36880] or GPOL_RS19610 [GPOL_c39120] or GPOL_RS20215 [GPOL_c40270] or GPOL_RS20550 [GPOL_c40940] or GPOL_RS21450 [GPOL_c42740] or echA20 [GPOL_c43030] or GPOL_RS23475 [GPOL_c46770] or GPOL_RS23480 [GPOL_c46780].
- H(+) + NADH(2-) + 3-oxopalmitoyl-CoA(4-) <-> NAD(+) + (S)-3-hydroxypalmitoyl-CoA in the intracellular. (S)-3-Hydroxyhexadecanoyl-CoA:NAD+ oxidoreductase (EC 1.1.1.211, 1.1.1.35), encoded by GPOL_RS02720 [GPOL_c05470].
- H2O + (E)-hexadec-2-enoyl-CoA <-> (S)-3-hydroxypalmitoyl-CoA in the intracellular. (S)-3-Hydroxyhexadecanoyl-CoA hydro-lyase (EC 4.2.1.17, 4.2.1.74), encoded by GPOL_RS25725 [GPOL_174p01070] or GPOL_RS02720 [GPOL_c05470] or GPOL_RS03595 [GPOL_c07190] or GPOL_RS06755 [GPOL_c13550] or GPOL_RS12620 [GPOL_c25210] or GPOL_RS15370 [GPOL_c30630] or GPOL_RS18485 [GPOL_c36880] or GPOL_RS19610 [GPOL_c39120] or GPOL_RS20215 [GPOL_c40270] or GPOL_RS20550 [GPOL_c40940] or GPOL_RS21450 [GPOL_c42740] or echA20 [GPOL_c43030] or GPOL_RS23475 [GPOL_c46770] or GPOL_RS23480 [GPOL_c46780].
- H2O + aldehyde + NAD(+) <-> 2 H(+) + NADH(2-) + fatty acid anion in the intracellular. Aldehyde:NAD+ oxidoreductase (EC 1.2.1.3, 1.2.1.5), encoded by MetaCyc_GJWY_63_MONOMER or MetaCyc_GJWY_92_MONOMER or MetaCyc_GJWY_258_MONOMER or MetaCyc_GJWY_316_MONOMER or MetaCyc_GJWY_830_MONOMER or MetaCyc_GJWY_3676_MONOMER or MetaCyc_GJWY_3702_MONOMER or MetaCyc_GJWY_4150_MONOMER or MetaCyc_GJWY_4244_MONOMER or MetaCyc_GJWY_4682_MONOMER or MetaCyc_GJWY_4724_MONOMER or MetaCyc_GJWY_1468_MONOMER or MetaCyc_GJWY_3313_MONOMER.
- trans,cis-Lauro-2,6-dienoyl-CoA <-> cis,cis-3,6-Dodecadienoyl-CoA in the intracellular. cis,cis-3,6-Dodecadienoyl-CoA delta3-cis-delta2-trans-isomerase (EC 5.3.3.8), encoded by GPOL_RS02720 [GPOL_c05470].
- CoA + 3-oxohexanoyl-CoA <-> acetyl-CoA(4-) + butanoyl-CoA in the intracellular. butanoyl-CoA:acetyl-CoA C-butanoyltransferase (EC 2.3.1.155, 2.3.1.16, 2.3.1.9), encoded by GPOL_RS00445 [GPOL_c00880] or GPOL_RS02715 [GPOL_c05460] or GPOL_RS02980 [GPOL_c05990] or GPOL_RS07460 [GPOL_c14950] or GPOL_RS09195 [GPOL_c18410] or GPOL_RS19530 [GPOL_c38960] or GPOL_RS20245 [GPOL_c40330] or GPOL_RS21475 [GPOL_c42790] or GPOL_RS21495 [GPOL_c42830] or GPOL_RS21670 [GPOL_c43180] or GPOL_RS22830 [GPOL_c45480].
- CoA + acetoacetyl-CoA(4-) <-> 2 acetyl-CoA(4-) in the intracellular. Acetyl-CoA:acetyl-CoA C-acetyltransferase (EC 2.3.1.16, 2.3.1.9), encoded by GPOL_RS00445 [GPOL_c00880] or GPOL_RS02715 [GPOL_c05460] or GPOL_RS02980 [GPOL_c05990] or GPOL_RS07460 [GPOL_c14950] or GPOL_RS09195 [GPOL_c18410] or GPOL_RS19530 [GPOL_c38960] or GPOL_RS20245 [GPOL_c40330] or GPOL_RS21475 [GPOL_c42790] or GPOL_RS21495 [GPOL_c42830] or GPOL_RS21670 [GPOL_c43180] or GPOL_RS22830 [GPOL_c45480].
- H(+) + crotonoyl-CoA(4-) + FADH2 <-> H(+) + butanoyl-CoA + FAD in the intracellular. Butanoyl-CoA:oxygen 2-oxidoreductase (EC 1.3.3.6, 1.3.8.1, 1.3.8.7, 1.3.99.-, 1.3.99.2, 1.3.99.3), encoded by GPOL_RS05285 [GPOL_c10560].
- H(+) + CO(2) + crotonoyl-CoA(4-) + FADH2 <-> 2 H(+) + glutaryl-CoA(5-) + FAD in the intracellular. Glutaryl-CoA:(acceptor) 2,3-oxidoreductase (decarboxylating) (EC 1.3.8.6, 1.3.99.7), encoded by GPOL_RS19840 [GPOL_c39570] or GPOL_RS21300 [GPOL_c42440].
- diphosphate(3-) + AMP + palmitoyl-CoA <-> palmitate + CoA + ATP in the intracellular. Palmitate:CoA ligase (AMP-forming) (EC 6.2.1.12, 6.2.1.3), encoded by GPOL_RS04375 [GPOL_c08760] or GPOL_RS07785 [GPOL_c15600] or GPOL_RS09430 [GPOL_c18870] or GPOL_RS14075 [GPOL_c28040] or GPOL_RS19085 [GPOL_c38080] or GPOL_RS20250 [GPOL_c40340] or MetaCyc_GJWY_65_MONOMER or MetaCyc_GJWY_81_MONOMER or MetaCyc_GJWY_875_MONOMER or MetaCyc_GJWY_878_MONOMER or MetaCyc_GJWY_898_MONOMER or MetaCyc_GJWY_1058_MONOMER or MetaCyc_GJWY_1200_MONOMER or MetaCyc_GJWY_1557_MONOMER or MetaCyc_GJWY_1884_MONOMER or MetaCyc_GJWY_2130_MONOMER or MetaCyc_GJWY_2321_MONOMER or MetaCyc_GJWY_3689_MONOMER or MetaCyc_GJWY_3800_MONOMER or MetaCyc_GJWY_4026_MONOMER or MetaCyc_GJWY_4140_MONOMER or MetaCyc_GJWY_4173_MONOMER or MetaCyc_GJWY_4260_MONOMER or MetaCyc_GJWY_4264_MONOMER or MetaCyc_GJWY_4289_MONOMER or MetaCyc_GJWY_4303_MONOMER or MetaCyc_GJWY_4304_MONOMER or MetaCyc_GJWY_4312_MONOMER.
- H(+) + FADH2 + trans-hex-2-enoyl-CoA <-> H(+) + hexanoyl-CoA + FAD in the intracellular. Hexanoyl-CoA:(acceptor) 2,3-oxidoreductase (EC 1.3.3.6, 1.3.8.1, 1.3.8.7, 1.3.8.8, 1.3.99.-, 1.3.99.13, 1.3.99.2, 1.3.99.3), encoded by GPOL_RS05285 [GPOL_c10560].
- H(+) + octanoyl-CoA(4-) + FAD <-> H(+) + FADH2 + trans-oct-2-enoyl-CoA in the intracellular. Octanoyl-CoA:oxygen 2-oxidoreductase (EC 1.3.3.6, 1.3.8.7, 1.3.8.8, 1.3.99.-, 1.3.99.13, 1.3.99.3), encoded by GPOL_RS05285 [GPOL_c10560].
- H(+) + FADH2 + trans-dec-2-enoyl-CoA <-> H(+) + decanoyl-CoA + FAD in the intracellular. Decanoyl-CoA:(acceptor) 2,3-oxidoreductase (EC 1.3.3.6, 1.3.8.7, 1.3.8.8, 1.3.99.-, 1.3.99.13, 1.3.99.3), encoded by GPOL_RS05285 [GPOL_c10560].
- H(+) + lauroyl-CoA(4-) + FAD <-> H(+) + FADH2 + trans-dodec-2-enoyl-CoA(4-) in the intracellular. Lauroyl-CoA:(acceptor) 2,3-oxidoreductase (EC 1.3.3.6, 1.3.8.7, 1.3.8.8, 1.3.99.-, 1.3.99.13, 1.3.99.3), encoded by GPOL_RS05285 [GPOL_c10560].
- H(+) + myristoyl-CoA(4-) + FAD <-> H(+) + FADH2 + trans-tetradec-2-enoyl-CoA in the intracellular. Tetradecanoyl-CoA:(acceptor) 2,3-oxidoreductase (EC 1.3.3.6, 1.3.8.7, 1.3.8.8, 1.3.8.9, 1.3.99.-, 1.3.99.13, 1.3.99.3), encoded by GPOL_RS05285 [GPOL_c10560].
- H(+) + palmitoyl-CoA + FAD <-> H(+) + FADH2 + (E)-hexadec-2-enoyl-CoA in the intracellular. Palmitoyl-CoA:oxygen 2-oxidoreductase (EC 1.3.3.6, 1.3.8.7, 1.3.8.8, 1.3.8.9, 1.3.99.-, 1.3.99.13, 1.3.99.3), encoded by GPOL_RS05285 [GPOL_c10560].

Subsystem: Fatty acid degradation